Path2Models BMID000000141463: Retinol metabolism
Organism: Streptococcus pyogenes serotype M18 (strain MGAS8232)
2 reactions and 2 genes.
The model assigns no subsystems; reactions are grouped by the KEGG pathway of their KEGG reaction, so a group may be only a fragment of its pathway. Arrows are two-way because the pipeline did not curate directions.

1. retinol:NAD+ oxidoreductase, EC 1.1.1.1, 1.1.1.105
   H(+) + NADH(2-) + retinal <=> all-trans-retinol + NAD(+)  (intracellular)
   Genes: spyM18_0045 or spyM18_1073
   KEGG R02124

2. retinol: NADP+ oxidoreductase, EC 1.1.1.-, 1.1.1.105, 1.1.1.300
   H(+) + retinal + NADPH <=> all-trans-retinol + NADP(+)  (intracellular)
   Genes: spyM18_0045 or spyM18_1073
   KEGG R08379